One subsystem of I46 (AGStecher/OMM12-Resource), a genome-scale metabolic model of [Clostridium] innocuum: 12 reactions and 1 gene.

reaction | equation | compartment | EC | gene rule | PMID
Adenosine ribohydrolase | H2O + Adenosine → Adenine + D-Ribose | cytosol | 3.2.2.7 | QQR24943_1 | -
Xanthosine ribohydrolase | H2O + Xanthosine ⇌ D-Ribose + XAN | cytosol | 3.2.2.1 | QQR24943_1 | -
N-D-ribosylpurine ribohydrolase | H2O + Nebularine ⇌ D-Ribose + Purine | cytosol | 3.2.2.1 | QQR24943_1 | -
N-D-ribosylpurine ribohydrolase | H2O + Nebularine ⇌ Purine + beta-D-Ribofuranose | cytosol | 3.2.2.1 | QQR24943_1 | -
Adenosine ribohydrolase | H2O + Adenosine ⇌ Adenine + beta-D-Ribofuranose | cytosol | 3.2.2.7 | QQR24943_1 | -
Guanosine ribohydrolase | H2O + Guanosine ⇌ Guanine + beta-D-Ribofuranose | cytosol | 3.2.2.1 | QQR24943_1 | -
Inosine ribohydrolase | H2O + Inosine ⇌ HYXN + beta-D-Ribofuranose | cytosol | 3.2.2.2 | QQR24943_1 | -
Xanthosine ribohydrolase | H2O + Xanthosine ⇌ XAN + beta-D-Ribofuranose | cytosol | 3.2.2.1 | QQR24943_1 | -
N-Ribosylnicotinamide ribohydrolase | H2O + N-Ribosylnicotinamide → H+ + D-Ribose + Nicotinamide | cytosol | 3.2.2.1 | QQR24943_1 | -
Guanosine ribohydrolase | H2O + Guanosine → D-Ribose + Guanine | cytosol | 3.2.2.1 | QQR24943_1 | -
Inosine ribohydrolase | H2O + Inosine → D-Ribose + HYXN | cytosol | 3.2.2.2 | QQR24943_1 | -
N-ribosylnicotinamide ribohydrolase | H2O + N-Ribosylnicotinamide → H+ + Nicotinamide + beta-D-Ribofuranose | cytosol | 3.2.2.1 | QQR24943_1 | -

Subsystem: guanosine nucleotides degradation II